O-Antigen repeat unit biosynthesis - Bifidobacterium catenulatum DSM 16992 = JCM 1194 = LMG 11043
KEGG pathway bcat00542
Organism: Bifidobacterium catenulatum DSM 16992 = JCM 1194 = LMG 11043 (Prokaryotes > Bacteria > Actinomycetota > Bifidobacterium)
Genes are placed on KEGG's reference pathway by orthology. The organism may not use every step.
Class: Metabolism > Glycan biosynthesis and metabolism

O-antigen is a repetitive glycan polymer synthesized as the most variable part in the lipopolysaccharide (LPS) biosynthesis (map00541). Structural diversity of O-antigen repeat units results from genetic diversity as summarized here for completely sequenced Escherichia coli genomes, many of which are for pathogenic strains.

[Genes]
- BBCT_0430: putative undecaprenyl-phosphate alpha-N-acetylglucosaminyltransferase [K02851; EC 2.7.8.33, 2.7.8.35]
